Fatty acid activation in Eubacterium brachy ATCC 33089
Subsystem of EMBL GEMs Eubacterium brachy ATCC 33089, a genome-scale metabolic model of Eubacterium brachy ATCC 33089. It holds 3 reactions and 1 gene.
The model file names no subsystems; reactions are grouped by the subsystem or pathway that their identifiers have in BiGG, VMH, KEGG or MetaCyc, so a group may be only a fragment of its pathway.

1. Fatty acid  CoA ligase  hexadecanoate, EC 6.2.1.3
   ATP + CoA + Hexadecanoate (n-C16:0) → AMP + Palmitoyl-CoA (n-C16:0CoA) + Diphosphate  (cytosol)
   Genes: WP_023152494.1

2. Fatty acid  CoA ligase  hexadecenoate
   ATP + CoA + Hexadecenoate (n-C16:1) → AMP + Hexadecenoyl-CoA (n-C16:1CoA) + Diphosphate  (cytosol)
   Genes: WP_023152494.1

3. Fatty acid  CoA ligase  octadecenoate
   ATP + CoA + Octadecenoate (n-C18:1) → AMP + Octadecenoyl-CoA (n-C18:1CoA) + Diphosphate  (cytosol)
   Genes: WP_023152494.1